Lactobacillus reuteri strain 609e (Tjmoutinho/Lactobacillus): Drug metabolism - cytochrome P450
Organism: Limosilactobacillus reuteri
3 reactions and 4 genes.
The model file names no subsystems; reactions are grouped by the subsystem or pathway that their identifiers have in BiGG, VMH, KEGG or MetaCyc, so a group may be only a fragment of its pathway.

1. 4-hydroxy-5-phenyltetrahydro-1,3-oxazin-2-one:NAD+ oxidoreductase (rxn11838_c), EC 1.1.1.1
   NAD + 4-Hydroxy-5-phenyltetrahydro-1,3-oxazin-2-one ⇌ NADH + H+ + 5-Phenyl-1,3-oxazinane-2,4-dione  (cytosol)
   Genes: 1598_._318_._peg_._1609 or 1598_._318_._peg_._1657 or 1598_._318_._peg_._248 or 1598_._318_._peg_._810

2. alcophosphamide:NAD+ oxidoreductase (rxn11809_c), EC 1.1.1.1
   NADH + H+ + Aldophosphamide ⇌ NAD + Alcophosphamide  (cytosol)
   Genes: 1598_._318_._peg_._1609 or 1598_._318_._peg_._1657 or 1598_._318_._peg_._248 or 1598_._318_._peg_._810

3. 2-phenyl-1,3-propanediol monocarbamate:NAD+ oxidoreductase (rxn11834_c), EC 1.1.1.1
   NAD + 2-Phenyl-1,3-propanediol monocarbamate ⇌ NADH + H+ + 3-Carbamoyl-2-phenylpropionaldehyde  (cytosol)
   Genes: 1598_._318_._peg_._1609 or 1598_._318_._peg_._1657 or 1598_._318_._peg_._248 or 1598_._318_._peg_._810

Genes: 1598_._318_._peg_._1609, 1598_._318_._peg_._1657, 1598_._318_._peg_._248, 1598_._318_._peg_._810